Path2Models BMID000000142565: Vitamin B6 metabolism
Organism: Stanieria cyanosphaera (strain ATCC 29371 / PCC 7437)
9 reactions and 6 genes.
The model assigns no subsystems; reactions are grouped by the KEGG pathway of their KEGG reaction, so a group may be only a fragment of its pathway. Arrows are two-way because the pipeline did not curate directions.

reaction | equation | compartment | EC | gene rule | PMID
Pyridoxamine:oxygen oxidoreductase (deaminating) | H2O + dioxygen + pyridoxaminium(1+) <=> NH4(+) + hydrogen peroxide + pyridoxal | intracellular | 1.4.3.5 | Sta7437_0814 | -
Pyridoxamine-5'-phosphate:oxygen oxidoreductase (deaminating) | H2O + pyridoxamine 5'-phosphate(1-) + dioxygen <=> NH4(+) + pyridoxal 5'-phosphate + hydrogen peroxide | intracellular | 1.4.3.5 | Sta7437_0814 | -
Pyridoxine 5-phosphate:oxygen oxidoreductase | dioxygen + pyridoxine 5'-phosphate(2-) <=> pyridoxal 5'-phosphate + hydrogen peroxide | intracellular | 1.4.3.5 | Sta7437_0814 | -
Pyridoxine:oxygen oxidoreductase (deaminating) | dioxygen + pyridoxine <=> hydrogen peroxide + pyridoxal | intracellular | 1.1.3.12, 1.4.3.5 | Sta7437_0814 | -
Pyridoxine:NADP+ 4-oxidoreductase | H(+) + pyridoxal + NADPH <=> pyridoxine + NADP(+) | intracellular | 1.1.1.65 | Sta7437_0814 | -
NAD-dependent threonine 4-phosphate dehydrogenase | 2 H(+) + NADH(2-) + (2S)-2-amino-3-oxo-4-(phosphonatooxy)butanoate <=> 4-(phosphonooxy)-L-threonine + NAD(+) | intracellular | 1.1.1.262 | Sta7437_1537 | -
O-Phospho-4-hydroxy-L-threonine phospho-lyase (adding water) | H2O + 4-(phosphonooxy)-L-threonine <=> 4-hydroxy-L-threonine + phosphate | intracellular | 4.2.3.1 | Sta7437_0024 or Sta7437_3343 | -
O-Phospho-4-hydroxy-L-threonine:2-oxoglutarate aminotransferase | 2-oxoglutarate + 4-(phosphonooxy)-L-threonine <=> (R)-3-hydroxy-2-oxo-4-(phosphonatoooxy)butanoate + L-glutamate | intracellular | 2.6.1.52 | Sta7437_1171 | -
pyridoxine 5'-phosphate synthase | H(+) + 2 H2O + pyridoxine 5'-phosphate(2-) + phosphate <=> 3-ammonio-2-oxopropyl phosphate(1-) + 1-deoxy-D-xylulose 5-phosphate(2-) | intracellular | 2.6.99.2 | Sta7437_2585 | -